One subsystem of AGORA2 Escherichia coli KTE43, a genome-scale metabolic model of Escherichia coli KTE43, version 2.01: 4 reactions and 2 genes.

1. Coniferyl aldehyde:NADP oxidoreductase
   Coniferaldehyde + Water + Nicotinamide adenine dinucleotide phosphate <-> Ferulate + 2 proton + Nicotinamide adenine dinucleotide phosphate - reduced  (cytosol)
   Genes: WGG_RS16245 or WP_001313766.1

2. Coniferyl aldehyde:NAD oxidoreductase
   Coniferaldehyde + Water + Nicotinamide adenine dinucleotide <-> Ferulate + 2 proton + Nicotinamide adenine dinucleotide - reduced  (cytosol)
   Genes: WGG_RS16245 or WP_001313766.1

3. sinapoyl aldehyde:NADP oxidoreductase
   Water + Nicotinamide adenine dinucleotide phosphate + Sinapaldehyde <-> 2 proton + Nicotinamide adenine dinucleotide phosphate - reduced + Sinapate  (cytosol)
   Genes: WP_001313766.1 or WGG_RS16245

4. sinapoyl aldehyde:NAD oxidoreductase
   Water + Nicotinamide adenine dinucleotide + Sinapaldehyde <-> 2 proton + Nicotinamide adenine dinucleotide - reduced + Sinapate  (cytosol)
   Genes: WGG_RS16245 or WP_001313766.1

Genes: WGG_RS16245, WP_001313766.1

Subsystem: Phenylpropanoid biosynthesis